One subsystem of iCN718 strain model 470.1867, a genome-scale metabolic model of Acinetobacter baumannii strain 470.1867: 119 reactions.

Boundary reactions, extracellular space, both ways: CO2; Sodium; Nitrite; O2; H+; Maltose C12H22O11; D-Fructose; D-Glucose; D Gluconate C6H11O7; D-Mannitol; N-Acetyl-D-glucosamine; Sucrose C12H22O11; Trehalose; D-Glycerate 2-phosphate; 3-Phospho-D-glycerate; Acetate; 2-Oxoglutarate; Citrate; Formate; Fumarate; Succinate; Isocitrate; L-Malate; Glycolate C2H3O3; Nitrate; Phosphate; Sulfate; L-Alanine; L-Arginine; L-Asparagine; L-Aspartate; L-Cysteine; D-Alanine; D-Glutamate; L-Glutamine; L-Glutamate; Glycine; L-Histidine; L-Isoleucine; L-Leucine; L-Lysine; L-Methionine; L-Phenylalanine; L-Proline; L-Serine; L-Threonine; L-Tryptophan; L-Tyrosine; L-Valine; D-Serine; Ornithine; Putrescine; Spermidine; Urea CH4N2O; Choline C5H14NO; Adenosine; Cytidine; Deoxyadenosine; Deoxycytidine; Deoxyguanosine; Thymidine C10H14N2O5; Deoxyuridine; Guanosine; Uridine; Cytosine; Xanthine; Uracil; Taurine C2H7NO3S; Ethanolamine; Glycine betaine; Benzoate; Ammonium; Chloride; Magnesium; H2O; L-Arabinose; D-Glucarate; D-Galactose; D-Mannose; Galactitol; D-Sorbitol; Glycerol; L-Fucose; D-Gluconate; Glycerol 3-phosphate; D-Xylose; L-Lactate; D-Glucose 6-phosphate; D-Ribose; L-Rhamnose; Melibiose C12H22O11; D-Aspartate; D-Glucosamine; 1,3-Propanediol; 2-Oxobutanoate; L-tartrate; D-Glucose 1-phosphate; D-Fructose 6-phosphate; Beta Methylglucoside C7H14O6; Ribitol; Maltotriose C18H32O16; Myo-Inositol; Propionate (n-C3:0); D-Galactarate; Glyoxylate; Inosine; Gly glu L C7H11N2O5; Acetoacetate; N-Acetyl-D-mannosamine; D-Malate; 4 Hydroxyphenylacetic acid C8H8O3; 3 Hydroxyphenylacetic acid C8H8O3; Tyramine; D-Allose; L-Lyxose; Pyruvate; D-Galacturonate; Phenethylamine; Lactose C12H22O11.

Subsystem: Extracellular exchange